Biosynthesis of nucleotide sugars - Dinoponera quadriceps
KEGG pathway dqu01250
Organism: Dinoponera quadriceps (Eukaryotes > Animals > Insects > Hymenoptera)
Projected from a reference pathway through KEGG orthologs, so not all of it need apply to this organism.
Class: Pathway map

## UDP-GlcNAc biosynthesis, eukaryotes, Fru-6P => UDP-GlcNAc (module M00892, complete in this genome)
(1) D-Fructose 6-phosphate => D-Glucosamine 6-phosphate. L-Glutamine + D-Fructose 6-phosphate <=> L-Glutamate + D-Glucosamine 6-phosphate (R00768, EC 2.6.1.16). Catalysed by glutamine---fructose-6-phosphate transaminase (isomerizing): 106742126.
(2) D-Glucosamine 6-phosphate => N-Acetyl-D-glucosamine 6-phosphate. Acetyl-CoA + D-Glucosamine 6-phosphate <=> CoA + N-Acetyl-D-glucosamine 6-phosphate (R02058, EC 2.3.1.4). Catalysed by glucosamine-phosphate N-acetyltransferase: Gnpnat (106747333).
(3) N-Acetyl-D-glucosamine 6-phosphate <=> N-Acetyl-alpha-D-glucosamine 1-phosphate (R08193, EC 5.4.2.3). Catalysed by phosphoacetylglucosamine mutase: nst (106742252).
(4) N-Acetyl-alpha-D-glucosamine 1-phosphate => UDP-N-acetyl-alpha-D-glucosamine. UTP + N-Acetyl-alpha-D-glucosamine 1-phosphate <=> Diphosphate + UDP-N-acetyl-alpha-D-glucosamine (R00416, EC 2.7.7.23). Catalysed by UDP-N-acetylglucosamine/UDP-N-acetylgalactosamine diphosphorylase: mmy (106741142).

## UDP-Glc biosynthesis, Glc => UDP-Glc (module M00549, complete in this genome)
(1) alpha-D-Glucose => alpha-D-Glucose 6-phosphate. ATP + alpha-D-Glucose <=> ADP + alpha-D-Glucose 6-phosphate (R01786, EC 2.7.1.1). Catalysed by hexokinase: 106744817, Hex-A (106750645).
(2) alpha-D-Glucose 6-phosphate => D-Glucose 1-phosphate. D-Glucose 1-phosphate <=> alpha-D-Glucose 6-phosphate (R00959, EC 5.4.2.2). Catalysed by phosphoglucomutase: Pgm1 (106751912); phosphoglucomutase / phosphopentomutase: Pgm2a (106749435).
(3) D-Glucose 1-phosphate => UDP-glucose. UTP + D-Glucose 1-phosphate <=> Diphosphate + UDP-glucose (R00289, EC 2.7.7.9). Catalysed by UTP--glucose-1-phosphate uridylyltransferase: UGP (106746842).

## GDP-Man biosynthesis, Man => GDP-Man (module M01015, complete in this genome)
(1) D-Mannose => D-Mannose 6-phosphate. ATP + D-Mannose <=> ADP + D-Mannose 6-phosphate (R01326, EC 2.7.1.1). Catalysed by hexokinase: 106744817, Hex-A.
(2) D-Mannose 6-phosphate <=> D-Mannose 1-phosphate (R01818, EC 5.4.2.8). Catalysed by phosphomannomutase: Pmm2 (106743313).
(3) D-Mannose 1-phosphate => GDP-mannose. GTP + D-Mannose 1-phosphate <=> Diphosphate + GDP-mannose (R00885, EC 2.7.7.13). Catalysed by mannose-1-phosphate guanylyltransferase: Gmppa (106744589), Gmppb (106745177).

## UDP-Gal biosynthesis, Gal => UDP-Gal (module M00554, complete in this genome)
(1) alpha-D-Galactose => alpha-D-Galactose 1-phosphate. ATP + alpha-D-Galactose <=> ADP + alpha-D-Galactose 1-phosphate (R01092, EC 2.7.1.6). Catalysed by galactokinase: 106742008.
(2) alpha-D-Galactose 1-phosphate => UDP-alpha-D-galactose. UDP-glucose + alpha-D-Galactose 1-phosphate <=> D-Glucose 1-phosphate + UDP-alpha-D-galactose (R00955, EC 2.7.7.12). Catalysed by UDPglucose--hexose-1-phosphate uridylyltransferase: Galt (106747761).

## GDP-L-Fuc biosynthesis, GDP-Man => GDP-L-Fuc (module M01016, complete in this genome)
(1) GDP-mannose => GDP-4-dehydro-6-deoxy-D-mannose. GDP-mannose <=> GDP-4-dehydro-6-deoxy-D-mannose + H2O (R00888, EC 4.2.1.47). Catalysed by GDPmannose 4,6-dehydratase: Gmd (106746380).
(2) GDP-4-dehydro-6-deoxy-D-mannose => GDP-L-fucose. GDP-L-fucose + NADP+ <=> GDP-4-dehydro-6-deoxy-D-mannose + NADPH + H+ (R05692, EC 1.1.1.271). Catalysed by GDP-L-fucose synthase: Gmer (106746038).

## UDP-Xyl/L-Ara biosynthesis, UDP-Glc => UDP-Xyl => UDP-L-Ala (module M00997, partly present)
(1) UDP-glucose => UDP-glucuronate. UDP-glucose + H2O + 2 NAD+ <=> UDP-glucuronate + 2 NADH + 2 H+ (R00286, EC 1.1.1.22). Catalysed by UDPglucose 6-dehydrogenase: sgl (106742639).
(2) UDP-glucuronate => UDP-D-xylose. UDP-glucuronate <=> UDP-D-xylose + CO2 (R01384, EC 4.1.1.35). Catalysed by UDP-glucuronate decarboxylase: Uxs (106745677).
(3) UDP-D-xylose <=> UDP-L-arabinose. Reaction R01473. No gene is listed for this step.

## Further reactions
* N-Acetylneuraminate 9-phosphate => N-Acetylneuraminate. N-Acetylneuraminate 9-phosphate + H2O <=> N-Acetylneuraminate + Orthophosphate (R01805, EC 3.1.3.29). Catalysed by N-acylneuraminate-9-phosphatase: 106747444.
* D-Fructose 6-phosphate <=> D-Mannose 6-phosphate. D-Mannose 6-phosphate <=> D-Fructose 6-phosphate (R00772, EC 5.3.1.8). Catalysed by mannose-6-phosphate isomerase: Mpi (106742640).
* N-Acetyl-alpha-D-galactosamine 1-phosphate => UDP-N-acetyl-D-galactosamine. UTP + N-Acetyl-alpha-D-galactosamine 1-phosphate <=> Diphosphate + UDP-N-acetyl-D-galactosamine (R10183, EC 2.7.7.83). Catalysed by UDP-N-acetylglucosamine/UDP-N-acetylgalactosamine diphosphorylase: mmy.
* myo-Inositol => D-Glucuronate. myo-Inositol + Oxygen <=> D-Glucuronate + H2O (R01184, EC 1.13.99.1). Catalysed by inositol oxygenase: Miox (106740826).
* N-Acetyl-D-glucosamine => N-Acetyl-D-glucosamine 6-phosphate. ATP + N-Acetyl-D-glucosamine <=> ADP + N-Acetyl-D-glucosamine 6-phosphate (R01201, EC 2.7.1.59). Catalysed by N-acetylglucosamine kinase: Nagk (106749737).
* UDP-glucose <=> UDP-alpha-D-galactose (R00291, EC 5.1.3.2). Catalysed by UDP-glucose 4-epimerase: Gale (106750959), 106751039.
* alpha-D-Glucose 6-phosphate <=> D-Fructose 6-phosphate (R13199, EC 5.3.1.9). Catalysed by glucose-6-phosphate isomerase: Pgi (106752116).
* D-Fructose => D-Fructose 6-phosphate. ATP + D-Fructose <=> ADP + D-Fructose 6-phosphate (R00760, EC 2.7.1.1). Catalysed by hexokinase: 106744817, Hex-A.
* D-Glucosamine => D-Glucosamine 6-phosphate. ATP + D-Glucosamine <=> ADP + D-Glucosamine 6-phosphate (R01961, EC 2.7.1.1). Catalysed by hexokinase: 106744817, Hex-A.
* N-Acetyl-D-galactosamine => N-Acetyl-alpha-D-galactosamine 1-phosphate. N-Acetyl-D-galactosamine + ATP <=> N-Acetyl-alpha-D-galactosamine 1-phosphate + ADP (R08967, EC 2.7.1.157). Catalysed by N-acetylgalactosamine kinase: Galk (106742033).

## Modules complete in this genome
* UDP-Glc biosynthesis, Glc => UDP-Glc (M00549)
* UDP-Gal biosynthesis, Gal => UDP-Gal (M00554)
* UDP-GlcNAc biosynthesis, eukaryotes, Fru-6P => UDP-GlcNAc (M00892)
* GDP-L-Fuc biosynthesis, GDP-Man => GDP-L-Fuc (M01016)
* UDP-GlcNAc biosynthesis, GlcNAc => UDP-GlcNAc (M01003)
* GDP-Man biosynthesis, Man => GDP-Man (M01015)
* GDP-Man biosynthesis, Fru-6P => GDP-Man (M01000)
